One subsystem of AGORA2 Serratia marcescens WW4, a genome-scale metabolic model of Serratia marcescens WW4, version 2.01: 66 reactions and 47 genes.

1. 2,3-Cyclic UMP 3-nucleotidohydrolase, EC 3.1.4.16
   2,3-cyclic UMP(1-) + Water -> 3-UMP(2-) + proton  (cytosol)
   Genes: SMWW4_RS02070 or SMWW4_RS06320
   MetaNetX MNXR34

2. 2,3-Cyclic CMP 3-nucleotidohydrolase, EC 3.1.4.16
   2,3-Cyclic CMP + Water -> 3-cmp + proton  (cytosol)
   Genes: SMWW4_RS02070 or SMWW4_RS06320
   MetaNetX MNXR35

3. 2,3-Cyclic AMP 3-nucleotidohydrolase, EC 3.1.4.16
   2,3-Cyclic AMP + Water -> 3-AMP(2-) + proton  (cytosol)
   Genes: SMWW4_RS06320 or SMWW4_RS02070
   MetaNetX MNXR36

4. 2,3-Cyclic GMP 3-nucleotidohydrolase, EC 3.1.4.16
   2,3-Cyclic GMP + Water -> 3-GMP + proton  (cytosol)
   Genes: SMWW4_RS06320 or SMWW4_RS02070
   MetaNetX MNXR37

5. Adenylate Kinase, EC 2.7.4.3
   AMP + ATP <-> 2 ADP  (cytosol)
   Genes: SMWW4_RS05505
   Rhea 12976; KEGG R00127; MetaNetX MNXR95450

6. adenylate kinase (Inorganic triphosphate), EC 2.7.4.3
   AMP + triphosphate(5-) <-> ADP + Diphosphate  (cytosol)
   Genes: SMWW4_RS05505
   MetaNetX MNXR480

7. Adenylate Cyclase, EC 4.6.1.1
   ATP -> 3,5-cyclic AMP(1-) + Diphosphate  (cytosol)
   Genes: (SMWW4_RS21265 or SMWW4_RS00950) or (SMWW4_RS00950 or SMWW4_RS21265)
   Rhea 15392; KEGG R00089; MetaNetX MNXR95444

8. ADPribose Diphosphatase, EC 3.6.1.13
   ADPribose + Water -> AMP + 2 proton + alpha-D-Ribose 5-phosphate  (cytosol)
   Genes: SMWW4_RS21190
   MetaNetX MNXR95480

9. AMP nucleosidase, EC 3.2.2.4
   AMP + Water -> Adenine + alpha-D-Ribose 5-phosphate  (cytosol)
   Genes: SMWW4_RS16015
   MetaNetX MNXR68363

10. Purine-Nucleoside Phosphorylase (Adenosine), EC 2.4.2.1
   Adenosine + hydrogenphosphate <-> Adenine + alpha-D-Ribose 1-phosphate  (cytosol)
   Genes: SMWW4_RS03355 or SMWW4_RS21125
   Rhea 27645; KEGG R01561; MetaNetX MNXR103343

11. Purine-Nucleoside Phosphorylase (Xanthosine), EC 2.4.2.-, 2.4.2.1
   hydrogenphosphate + xanthosine <-> alpha-D-Ribose 1-phosphate + Xanthine  (cytosol)
   Genes: SMWW4_RS03355 or SMWW4_RS21125
   Rhea 27641; KEGG R02297; MetaNetX MNXR103349

12. Ap4A hydrolase, EC 3.6.1.41
   P(1),P(4)-bis(5-adenosyl) tetraphosphate(4-) + Water -> 2 ADP + 2 proton  (cytosol)
   Genes: SMWW4_RS03620
   MetaNetX MNXR734

13. 3, 5-Bisphosphate Nucleotidase, EC 3.1.3.7, 3.1.3.97
   Water + adenosine 3,5-bismonophosphate(4-) -> AMP + hydrogenphosphate  (cytosol)
   Genes: SMWW4_RS02075
   Rhea 10043; KEGG R00188; MetaNetX MNXR96321

14. ATPcytidine 5-Phosphotransferase, EC 2.7.1.213, 2.7.1.48
   ATP + Cytidine -> ADP + CMP + proton  (cytosol)
   Genes: SMWW4_RS07945
   Rhea 24677; KEGG R00513; MetaNetX MNXR97041

15. cytidine kinase (GTP), EC 2.7.1.213, 2.7.1.48
   Cytidine + GTP -> CMP + GDP + proton  (cytosol)
   Genes: SMWW4_RS07945
   Rhea 28165; KEGG R00517; MetaNetX MNXR97042

16. Cytidylate Kinase (CMP), EC 2.7.4.14, 2.7.4.25
   ATP + CMP <-> ADP + CDP  (cytosol)
   Genes: SMWW4_RS08590
   Rhea 11603; KEGG R00512; MetaNetX MNXR97047

17. Nucleoside-Diphosphate Kinase (ATP:CDP), EC 2.7.4.6
   ATP + CDP <-> ADP + CTP  (cytosol)
   Genes: SMWW4_RS18775
   Rhea 25240; KEGG R00570; MetaNetX MNXR101936

18. dCTP deaminase, EC 3.5.4.13
   CTP + Water + proton -> Ammonium + UTP  (cytosol)
   Genes: SMWW4_RS07950
   MetaNetX MNXR82167

19. CTP Synthase (NH3), EC 6.3.4.2
   ATP + Ammonium + UTP -> ADP + CTP + 2 proton + hydrogenphosphate  (cytosol)
   Genes: SMWW4_RS22190 or SMWW4_RS03980
   Rhea 16600; KEGG R00571; MetaNetX MNXR96944

20. ribonucleoside-triphosphate reductase (CTP), EC 1.17.4.2
   CTP + Reduced thioredoxin -> dCTP + Water + Oxidized thioredoxin  (cytosol)
   Genes: SMWW4_RS02445
   KEGG R02022; MetaNetX MNXR104076

21. dCTP deaminase, EC 3.5.4.13
   dCTP + Water + proton -> dUTP + Ammonium  (cytosol)
   Genes: SMWW4_RS07950
   Rhea 22683; KEGG R02325; MetaNetX MNXR97201

22. Nucleoside-Diphosphate Kinase (ATP:dUDP), EC 2.7.4.6
   ATP + dUDP <-> ADP + dUTP  (cytosol)
   Genes: SMWW4_RS18775
   Rhea 28585; KEGG R02331; MetaNetX MNXR101938

23. Nucleoside-Diphosphate Kinase (ATP:dCDP), EC 2.7.4.6
   ATP + dCDP <-> ADP + dCTP  (cytosol)
   Genes: SMWW4_RS18775
   Rhea 27681; KEGG R02326; MetaNetX MNXR101939

24. UTPcytidine 5-phosphotransferase, EC 2.7.1.48
   Cytidine + UTP -> CMP + proton + UDP  (cytosol)
   Genes: SMWW4_RS07945
   MetaNetX MNXR73672

25. Nucleoside-Diphosphate Kinase (ATP:UDP), EC 2.7.4.6
   ATP + UDP <-> ADP + UTP  (cytosol)
   Genes: SMWW4_RS18775
   Rhea 25101; KEGG R00156; MetaNetX MNXR101935

26. ribonucleoside-triphosphate reductase (UTP), EC 1.17.4.2
   Reduced thioredoxin + UTP -> dUTP + Water + Oxidized thioredoxin  (cytosol)
   Genes: SMWW4_RS02445
   KEGG R02023; MetaNetX MNXR104079

27. Ribonucleoside-Diphosphate Reductase (CDP), EC 1.17.4.1
   CDP + Reduced thioredoxin -> dCDP + Water + Oxidized thioredoxin  (cytosol)
   Genes: SMWW4_RS17040 or (SMWW4_RS19385 and SMWW4_RS19390 and SMWW4_RS19395) or SMWW4_RS17035
   KEGG R02024; MetaNetX MNXR104064

28. Cytidylate Kinase (dCMP), EC 2.7.4.13, 2.7.4.14, 2.7.4.25
   ATP + dCMP <-> ADP + dCDP  (cytosol)
   Genes: SMWW4_RS08590
   Rhea 25097; KEGG R01665; MetaNetX MNXR97053

29. Deoxyguanylate Kinase (dGMP:ATP), EC 2.7.4.12, 2.7.4.13, 2.7.4.8
   ATP + dGMP <-> ADP + dGDP  (cytosol)
   Genes: SMWW4_RS02385 or SMWW4_RS24215
   Rhea 12700; KEGG R02090; MetaNetX MNXR97320

30. Nucleoside-Diphosphate Kinase (ATP:dGDP), EC 2.7.4.6
   ATP + dGDP <-> ADP + dGTP  (cytosol)
   Genes: SMWW4_RS18775
   Rhea 27693; KEGG R01857; MetaNetX MNXR96118

31. Deoxyuridine Kinase (ATP:Deoxyuridine), EC 2.7.1.145, 2.7.1.21
   ATP + Deoxyuridine -> ADP + dUMP + proton  (cytosol)
   Genes: SMWW4_RS13730
   Rhea 28209; KEGG R02099; MetaNetX MNXR97817

32. Thymidylate Synthase, EC 2.1.1.45
   dUMP + 5,10-Methylenetetrahydrofolate -> 7,8-Dihydrofolate + dTMP  (cytosol)
   Genes: SMWW4_RS19905
   KEGG R02101; MetaNetX MNXR104889

33. DTMP Kinase, EC 2.7.4.12, 2.7.4.13, 2.7.4.9
   ATP + dTMP -> ADP + dTDP  (cytosol)
   Genes: SMWW4_RS09500 or SMWW4_RS06415
   Rhea 13520; KEGG R02094; MetaNetX MNXR97804

34. Nucleoside-Diphosphate Kinase (ATP:dTDP), EC 2.7.4.6
   ATP + dTDP <-> ADP + dTTP  (cytosol)
   Genes: SMWW4_RS18775
   Rhea 27685; KEGG R02093; MetaNetX MNXR101937

35. Deoxyuridine Phosphorylase, EC 2.4.2.1, 2.4.2.2, 2.4.2.3, 2.4.2.4
   Deoxyuridine + hydrogenphosphate <-> 2-Deoxy-D-ribose 1-phosphate + uracil  (cytosol)
   Genes: SMWW4_RS03355
   Rhea 22827; KEGG R02484; MetaNetX MNXR97818

36. guanosine-5-triphosphate,3-diphosphate diphosphatase, EC 3.6.1.40
   Guanosine 3-diphosphate 5-triphosphate + Water -> proton + hydrogenphosphate + Guanosine 3,5-bis(diphosphate)  (cytosol)
   Genes: SMWW4_RS00825
   MetaNetX MNXR69191

37. guanosine-3,5-bis(diphosphate) 3-diphosphatase, EC 3.1.7.2
   Water + Guanosine 3,5-bis(diphosphate) -> GDP + Diphosphate  (cytosol)
   Genes: SMWW4_RS24225 or SMWW4_RS03965
   MetaNetX MNXR69771

38. Inosine hydrolase, EC 3.2.2.8
   Water + Inosine -> Hypoxanthine + D-ribose  (cytosol)
   Genes: SMWW4_RS23480 or SMWW4_RS06000 or SMWW4_RS22030 or SMWW4_RS22400
   MetaNetX MNXR69281

39. Nucleoside-Diphosphate Kinase (ATP:GDP), EC 2.7.4.6
   ATP + GDP <-> ADP + GTP  (cytosol)
   Genes: SMWW4_RS18775
   Rhea 27689; KEGG R00330; MetaNetX MNXR96119

40. 5-Nucleotidase (dAMP), EC 3.1.3.5, 3.1.3.89
   dAMP(2-) + Water -> 2-deoxyadenosine + hydrogenphosphate  (cytosol)
   Genes: SMWW4_RS02590 or SMWW4_RS05545 or SMWW4_RS06320
   Rhea 29374; KEGG R02088; MetaNetX MNXR102036

41. Deoxyadenosine Deaminase, EC 3.5.4.4
   2-deoxyadenosine + Water + proton -> Deoxyinosine + Ammonium  (cytosol)
   Genes: SMWW4_RS23485 or SMWW4_RS11520
   Rhea 28193; KEGG R02556; MetaNetX MNXR97076

42. 5-Nucleotidase (AMP), EC 3.1.3.5
   AMP + Water -> Adenosine + hydrogenphosphate  (cytosol)
   Genes: SMWW4_RS02590 or SMWW4_RS05545 or SMWW4_RS06320
   Rhea 29378; KEGG R00183; MetaNetX MNXR102037

43. 5-Nucleotidase (dGMP), EC 3.1.3.5, 3.1.3.89
   dGMP + Water -> Deoxyguanosine + hydrogenphosphate  (cytosol)
   Genes: SMWW4_RS02590 or SMWW4_RS05545 or SMWW4_RS06320
   Rhea 29382; KEGG R01968; MetaNetX MNXR102038

44. Ribonucleoside-Diphosphate Reductase (ADP), EC 1.17.4.1
   ADP + Reduced thioredoxin -> dADP + Water + Oxidized thioredoxin  (cytosol)
   Genes: SMWW4_RS17040 or (SMWW4_RS19385 and SMWW4_RS19390 and SMWW4_RS19395) or SMWW4_RS17035
   KEGG R02017; MetaNetX MNXR104060

45. guanylate kinase (GMPdATP), EC 2.7.4.8
   dATP + GMP <-> dADP + GDP  (cytosol)
   Genes: SMWW4_RS02385 or SMWW4_RS24215
   MetaNetX MNXR69139

46. Nucleoside-Diphosphate Kinase (ATP:dADP), EC 2.7.4.6
   ATP + dADP <-> ADP + dATP  (cytosol)
   Genes: SMWW4_RS18775
   Rhea 27677; KEGG R01137; MetaNetX MNXR101940

47. ATP:AMP Phosphotransferase Ec:2.7.4.11
   ATP + dAMP(2-) <-> ADP + dADP  (cytosol)
   Genes: SMWW4_RS05505
   MetaNetX MNXR68634

48. Ribonucleoside-Diphosphate Reductase (GDP), EC 1.17.4.1
   GDP + Reduced thioredoxin -> dGDP + Water + Oxidized thioredoxin  (cytosol)
   Genes: SMWW4_RS17040 or (SMWW4_RS19385 and SMWW4_RS19390 and SMWW4_RS19395) or SMWW4_RS17035
   KEGG R02019; MetaNetX MNXR104062

49. Ribonucleoside-Diphosphate Reductase (UDP), EC 1.17.4.1
   Reduced thioredoxin + UDP -> dUDP + Water + Oxidized thioredoxin  (cytosol)
   Genes: SMWW4_RS17040 or (SMWW4_RS19395 and SMWW4_RS19390 and SMWW4_RS19385) or SMWW4_RS17035
   KEGG R02018; MetaNetX MNXR104066

50. ribonucleoside-triphosphate reductase (ATP), EC 1.17.4.2
   ATP + Reduced thioredoxin -> dATP + Water + Oxidized thioredoxin  (cytosol)
   Genes: SMWW4_RS02445
   KEGG R02014; MetaNetX MNXR104070

51. ribonucleoside-triphosphate reductase (GTP), EC 1.17.4.2
   GTP + Reduced thioredoxin -> dGTP + Water + Oxidized thioredoxin  (cytosol)
   Genes: SMWW4_RS02445
   KEGG R02020; MetaNetX MNXR104073

52. Sulfate Adenylyltransferase, EC 2.7.7.4
   ATP + proton + sulfate -> 5-adenylyl sulfate(2-) + Diphosphate  (cytosol)
   Genes: SMWW4_RS04060 or SMWW4_RS04065
   KEGG R00529; MetaNetX MNXR104240

53. Adenylyl-Sulfate Kinase, EC 2.7.1.25
   5-adenylyl sulfate(2-) + ATP -> ADP + proton + Phosphoadenosine phosphosulfate  (cytosol)
   Genes: SMWW4_RS04070
   Rhea 24155; KEGG R00509; MetaNetX MNXR95159

54. Thymidine Kinase (ATP:Thymidine), EC 2.7.1.145, 2.7.1.21
   ATP + Thymidine -> ADP + dTMP + proton  (cytosol)
   Genes: SMWW4_RS13730
   KEGG R01567; MetaNetX MNXR104885

55. UMP Kinase, EC 2.7.4.14, 2.7.4.22, 2.7.4.4
   ATP + UMP <-> ADP + UDP  (cytosol)
   KEGG R00158; MetaNetX MNXR105118

56. Adenylosuccinate Synthase, EC 6.3.4.4
   L-aspartate + GTP + IMP -> N6-(1,2-Dicarboxyethyl)-AMP + GDP + 2 proton + hydrogenphosphate  (cytosol)
   Genes: SMWW4_RS01985
   Rhea 15756; KEGG R01135; MetaNetX MNXR95495

57. ITPcytidine 5-phosphotransferase, EC 2.7.4.14
   Cytidine + ITP(3-) -> CMP + proton + IDP(3-)  (cytosol)
   Genes: SMWW4_RS08590
   MetaNetX MNXR73711

58. Nucleoside-Diphosphate Kinase (ATP:IDP), EC 2.7.4.6
   ATP + IDP(3-) <-> ADP + ITP(3-)  (cytosol)
   Genes: SMWW4_RS18775
   Rhea 30350; KEGG R00722; MetaNetX MNXR101941

59. Guanylate Kinase (GMP:ATP), EC 2.7.4.8
   ATP + GMP <-> ADP + GDP  (cytosol)
   Genes: SMWW4_RS24215 or SMWW4_RS02385
   Rhea 20783; KEGG R00332; MetaNetX MNXR100144

60. GMP Reductase, EC 1.7.1.7
   GMP + 2 proton + Nicotinamide adenine dinucleotide phosphate - reduced -> IMP + Nicotinamide adenine dinucleotide phosphate + Ammonium  (cytosol)
   Genes: SMWW4_RS03880
   Rhea 17188; KEGG R01134; MetaNetX MNXR100382

61. IMP Dehydrogenase, EC 1.1.1.205
   Water + IMP + Nicotinamide adenine dinucleotide -> proton + Nicotinamide adenine dinucleotide - reduced + Xanthosine 5-phosphate  (cytosol)
   Genes: SMWW4_RS18690
   Rhea 11711; KEGG R01130; MetaNetX MNXR100830

62. 5-Nucleotidase (XMP), EC 3.1.3.5
   Water + Xanthosine 5-phosphate -> hydrogenphosphate + xanthosine  (cytosol)
   Genes: SMWW4_RS06320 or SMWW4_RS05545 or SMWW4_RS02590
   Rhea 28533; KEGG R02719; MetaNetX MNXR102029

63. Xanthosine hydrolase, EC 3.2.2.8
   Water + xanthosine -> D-ribose + Xanthine  (cytosol)
   Genes: SMWW4_RS06000 or SMWW4_RS22400 or SMWW4_RS22030 or SMWW4_RS23480
   MetaNetX MNXR70077

64. Guanosine ribohydrolase, EC 3.2.2.1
   Guanosine + Water -> Guanine + D-ribose  (cytosol)
   Genes: SMWW4_RS23480 or SMWW4_RS22400 or SMWW4_RS22030 or SMWW4_RS06000
   MetaNetX MNXR69180

65. guanosine kinase, EC 2.7.1.73
   ATP + Guanosine -> ADP + GMP + proton  (cytosol)
   Genes: SMWW4_RS05530
   MetaNetX MNXR2817

66. 5-Nucleotidase (GMP), EC 3.1.3.5
   GMP + Water -> Guanosine + hydrogenphosphate  (cytosol)
   Genes: SMWW4_RS06320 or SMWW4_RS05545 or SMWW4_RS02590
   Rhea 27717; KEGG R01227; MetaNetX MNXR100381

Genes: SMWW4_RS02070, SMWW4_RS06320, SMWW4_RS05505, SMWW4_RS21265, SMWW4_RS00950, SMWW4_RS21190, SMWW4_RS04070, SMWW4_RS01985, SMWW4_RS16015, SMWW4_RS03620, SMWW4_RS02075, SMWW4_RS22190, SMWW4_RS03980, SMWW4_RS07945, SMWW4_RS08590, SMWW4_RS23485, SMWW4_RS11520, SMWW4_RS07950, SMWW4_RS02385, SMWW4_RS24215, SMWW4_RS09500, SMWW4_RS06415, SMWW4_RS13730, SMWW4_RS03355, SMWW4_RS03880, SMWW4_RS23480, SMWW4_RS22400, SMWW4_RS22030, SMWW4_RS06000, SMWW4_RS05530, SMWW4_RS00825, SMWW4_RS18690, SMWW4_RS18775, SMWW4_RS05545, SMWW4_RS02590, SMWW4_RS24225, SMWW4_RS03965, SMWW4_RS21125, SMWW4_RS17040, SMWW4_RS19385, SMWW4_RS19390, SMWW4_RS19395, SMWW4_RS17035, SMWW4_RS02445, SMWW4_RS04060, SMWW4_RS04065, SMWW4_RS19905

Subsystem: Nucleotide interconversion